target_model_temp_malcoa (kaist-sbml/gem): Valine, leucine and isoleucine degradation
Organism: an organism or community that the file does not name
10 reactions and 14 genes.

1. (S)-Methylmalonate semialdehyde:NAD+ oxidoreductase (R03869)
   NAD+ + H2O + (S)-Methylmalonate semialdehyde ⇌ NADH + 2 H+ + Methylmalonate  (cytoplasm)
   Genes: SVEN_RS17835

2. acetyl-CoA:propanoyl-CoA 2-C-acetyltransferase; (R00927)
   CoA + 2-Methyl-3-acetoacetyl-CoA ⇌ Propanoyl-CoA + Acetyl-CoA  (cytoplasm)
   Genes: SVEN_RS09860

3. (S)-3-Hydroxy-3-methylglutaryl-CoA hydro-lyase (trans-3-methylglutaconyl-CoA-forming) (R02085)
   H2O + 3-Methylglutaconyl-CoA ⇌ Hydroxymethylglutaryl-CoA  (cytoplasm)
   Genes: SVEN_RS22845

4. (S)-2-methylbutanoyl-CoA:acceptor 2,3-oxidoreductase (R03172)
   (S)-2-Methylbutanoyl-CoA + A ⇌ trans-2-Methylbut-2-enoyl-CoA + Reduced  (cytoplasm)
   Genes: SVEN_RS34560

5. (2S,3S)-3-Hydroxy-2-methylbutanoyl-CoA hydro-liase (R04204)
   trans-2-Methylbut-2-enoyl-CoA + H2O ⇌ (S)-3-Hydroxy-2-methylbutyryl-CoA  (cytoplasm)
   Genes: SVEN_RS28785 or SVEN_RS02310 or SVEN_RS27670 or SVEN_RS15340 or SVEN_RS08145 or SVEN_RS01330 or SVEN_RS00115

6. 2-methylpropanoyl-CoA:(acceptor) 2,3-oxidoreductase (R02661)
   Isobutyryl-CoA + A ⇌ 2-Methylprop-2-enoyl-CoA + Reduced  (cytoplasm)
   Genes: SVEN_RS34560

7. (S)-3-Hydroxyisobutyryl-CoA hydro-lyase (R04224)
   H2O + 2-Methylprop-2-enoyl-CoA ⇌ (S)-3-Hydroxyisobutyryl-CoA  (cytoplasm)
   Genes: SVEN_RS28785 or SVEN_RS02310 or SVEN_RS27670 or SVEN_RS15340 or SVEN_RS08145 or SVEN_RS01330 or SVEN_RS00115

8. (S)-3-Hydroxyisobutyryl-CoA hydrolase (R05064)
   (S)-3-Hydroxyisobutyryl-CoA + H2O ⇌ H+ + (S)-3-Hydroxyisobutyrate + CoA  (cytoplasm)
   Genes: SVEN_RS00970 or SVEN_RS27660

9. 3-Hydroxy-2-methylpropanoate:NAD+ oxidoreductase (R05066)
   NADH + H+ + (S)-Methylmalonate semialdehyde ⇌ NAD+ + (S)-3-Hydroxyisobutyrate  (cytoplasm)
   Genes: SVEN_RS21140

10. 3-hydroxyisovaleryl-CoA hydro-lyase (R04137)
   3-Methylbut-2-enoyl-CoA + H2O ⇌ 3-Hydroxyisovaleryl-CoA  (cytoplasm)
   Genes: SVEN_RS28785 or SVEN_RS02310 or SVEN_RS27670 or SVEN_RS15340 or SVEN_RS08145 or SVEN_RS01330 or SVEN_RS00115

Genes: SVEN_RS17835, SVEN_RS09860, SVEN_RS28785, SVEN_RS02310, SVEN_RS27670, SVEN_RS15340, SVEN_RS08145, SVEN_RS01330, SVEN_RS00115, SVEN_RS22845, SVEN_RS34560, SVEN_RS00970, SVEN_RS27660, SVEN_RS21140